Folate biosynthesis in an organism or community that the file does not name
Subsystem of SRR9274702.asm1 (Gibbons-Lab/2021_microbiome_course_data), a genome-scale metabolic model of an organism or community that the file does not name. It holds 5 reactions and 3 genes.
The model file names no subsystems; reactions are grouped by the subsystem or pathway that their identifiers have in BiGG, VMH, KEGG or MetaCyc, so a group may be only a fragment of its pathway.

1. Dihydrofolate:NAD+ oxidoreductase, EC 1.5.1.3
   Folate + H+ + NADH → 7,8-Dihydrofolate + NAD+  (cytosol)
   Genes: k141_47_71

2. Dihydroneopterin aldolase
   Dihydroneopterin → 2 Amino 4 hydroxy 6 hydroxymethyl 7 8 dihydropteridine + Glycolaldehyde  (cytosol)
   Genes: k141_47_50

3. Dihydropteroate synthase
   2 Amino 4 hydroxy 6 hydroxymethyl 7 8 dihydropteridine + 4-Aminobenzoate → Dihydropteroate + H2O  (cytosol)
   Genes: k141_47_51

4. 5,6,7,8-Tetrahydrofolate:NAD+ oxidoreductase, EC 1.5.1.3
   Folate + 2 H+ + 2 NADH → 2 NAD+ + 5,6,7,8-Tetrahydrofolate  (cytosol)
   Genes: k141_47_71

5. 5,6,7,8-Tetrahydrofolate:NADP+ oxidoreductase, EC 1.5.1.3
   Folate + 2 H+ + 2 NADPH → 2 NADP+ + 5,6,7,8-Tetrahydrofolate  (cytosol)
   Genes: k141_47_71

Genes: k141_47_71, k141_47_50, k141_47_51